Flagellar assembly - Streptococcus suis ST1 (serotype 1)
KEGG pathway srp02040
Organism: Streptococcus suis ST1 (serotype 1) (Prokaryotes > Bacteria > Bacilli > Streptococcus)
Genes are placed on KEGG's reference pathway by orthology. The organism may not use every step.
Class: Cellular Processes > Cell motility

## Genes
  SSUST1_1966: amino acid ABC transporter periplasmic protein [K02424]
  SSUST1_0309: extracellular solute-binding protein family 3 [K02424]
  SSUST1_1284: RNA polymerase sigma factor RpoD [K03086]
